One subsystem of Path2Models BMID000000142627, a genome-scale metabolic model of Psychromonas sp. CNPT3: 13 reactions and 10 genes.
The model assigns no subsystems; reactions are grouped by the KEGG pathway of their KEGG reaction, so a group may be only a fragment of its pathway. Arrows are two-way because the pipeline did not curate directions.

reaction | equation | compartment | EC | gene rule | PMID
S-adenosylmethioninamine:spermidine 3-aminopropyltransferase | H(+) + 5'-S-methyl-5'-thioadenosine + spermine(4+) ⇌ spermidine(3+) + S-adenosylmethioninaminium | intracellular | 2.5.1.16, 2.5.1.22 | PCNPT3_04195 | -
S-adenosylmethioninamine:putrescine 3-aminopropyltransferase | H(+) + spermidine(3+) + 5'-S-methyl-5'-thioadenosine ⇌ putrescine + S-adenosylmethioninaminium | intracellular | 2.5.1.16 | PCNPT3_04195 | -
S-adenosylmethioninamine:cadaverine 3-aminopropyltransferase | H(+) + 5'-S-methyl-5'-thioadenosine + aminopropylcadaverine ⇌ S-adenosylmethioninaminium + cadaverine | intracellular | 2.5.1.16 | PCNPT3_04195 | -
(5-Glutamyl)-peptide:amino-acid 5-glutamyltransferase | H2O + R-S-Glutathione ⇌ H(+) + R-S-Cysteinylglycine + L-glutamate | intracellular | 2.3.2.2 | PCNPT3_06195 | -
R04951 | H2O + R-S-Cysteinylglycine ⇌ S-alkyl-L-cysteine + glycine | intracellular | 3.4.11.1, 3.4.11.2, 3.4.11.23, 3.4.13.- | PCNPT3_06845 or PCNPT3_02690 or PCNPT3_04120 | -
gamma-L-glutamyl-L-cysteine:glycine ligase (ADP-forming) | H(+) + glutathione + ADP + phosphate ⇌ glycine + ATP + L-gamma-glutamyl-L-cysteinate(1-) | intracellular | 6.3.2.3 | PCNPT3_03820 | -
L-glutamate:L-cysteine gamma-ligase (ADP-forming) | H(+) + L-gamma-glutamyl-L-cysteinate(1-) + ADP + phosphate ⇌ ATP + L-cysteine zwitterion + L-glutamate | intracellular | 6.3.2.2 | PCNPT3_11790 | -
L-cysteinylglycine dipeptidase | H2O + L-cysteinylglycine ⇌ glycine + L-cysteine zwitterion | intracellular | 3.4.11.1, 3.4.11.2, 3.4.11.23, 3.4.13.-, 3.4.13.18, 3.4.13.3 | PCNPT3_06845 or PCNPT3_02690 or PCNPT3_04120 | -
glutathione gamma-glutamylaminopeptidase | H2O + glutathione ⇌ L-cysteinylglycine + L-glutamate | intracellular | 2.3.2.2, 3.4.11.4, 3.4.19.13 | PCNPT3_06195 | -
glutathione:L-amino-acid 5-glutamyltransferase | H(+) + an L-amino acid + glutathione ⇌ 5-L-glutamyl amino acid + L-cysteinylglycine | intracellular | 2.3.2.2 | PCNPT3_06195 | -
Isocitrate:NADP+ oxidoreductase (decarboxylating) | CO(2) + 2-oxoglutarate + NADPH ⇌ NADP(+) + isocitrate(3-) | intracellular | 1.1.1.42 | PCNPT3_03225 | -
glutathione:NADP+ oxidoreductase | H(+) + glutathione disulfide(2-) + NADPH ⇌ NADP(+) + 2 glutathione | intracellular | 1.6.4.2, 1.8.1.7 | PCNPT3_11210 | -
RX:glutathione R-transferase | hexyl group + R-S-Glutathione ⇌ glutathione + RX | intracellular | 2.5.1.18 | PCNPT3_08130 | -

Genes: PCNPT3_04195, PCNPT3_06845, PCNPT3_02690, PCNPT3_04120, PCNPT3_06195, PCNPT3_03225, PCNPT3_03820, PCNPT3_11790, PCNPT3_08130, PCNPT3_11210

Subsystem: Glutathione metabolism